Cardiolipin Biosynthesis CL(i-12:0/i-16:0/a-17:0/24:0) (PW541949)

Organism: Mus musculus
Category: Metabolic
Propagated by homology from PW458559

Description
Cardiolipin (CL) is an important component of the inner mitochondrial membrane where it constitutes about 20% of the total lipid composition. It is essential for the optimal function of numerous enzymes that are involved in mitochondrial energy metabolism (Wikipedia). Cardiolipin biosynthesis occurs mainly in the mitochondria, but there also exists an alternative synthesis route for CDP-diacylglycerol that takes place in the endoplasmic reticulum. This second route may supplement this pathway. All membrane-localized enzymes are coloured dark green in the image. First, dihydroxyacetone phosphate (or glycerone phosphate) from glycolysis is used by the cytosolic enzyme glycerol-3-phosphate dehydrogenase [NAD(+)] to synthesize sn-glycerol 3-phosphate. Second, the mitochondrial outer membrane enzyme glycerol-3-phosphate acyltransferase esterifies an acyl-group to the sn-1 position of sn-glycerol 3-phosphate to form 1-acyl-sn-glycerol 3-phosphate (lysophosphatidic acid or LPA). Third, the enzyme 1-acyl-sn-glycerol-3-phosphate acyltransferase converts LPA into phosphatidic acid (PA or 1,2-diacyl-sn-glycerol 3-phosphate) by esterifying an acyl-group to the sn-2 position of the glycerol backbone. PA is then transferred to the inner mitochondrial membrane to continue cardiolipin synthesis. Fourth, magnesium-dependent phosphatidate cytidylyltransferase catalyzes the conversion of PA into CDP-diacylglycerol. Fifth, CDP-diacylglycerol--glycerol-3-phosphate 3-phosphatidyltransferase synthesizes phosphatidylglycerophosphate (PGP). Sixth, phosphatidylglycerophosphatase and protein-tyrosine phosphatase dephosphorylates PGP to form phosphatidylglycerol (PG). Last, cardiolipin synthase catalyzes the synthesis of cardiolipin by transferring a phosphatidyl group from a second CDP-diacylglycerol to PG. It requires a divalent metal cation cofactor.

Reactions among these elements
1. Dihydroxyacetone phosphate + NADH => Glycerol 3-phosphate + NAD; catalysed by Glycerol-3-phosphate dehydrogenase [NAD(+)], cytoplasmic (Gpd1)
2. Isododecanoyl-CoA + Glycerol 3-phosphate => Coenzyme A + LysoPA(i-12:0/0:0); catalysed by Glycerol-3-phosphate acyltransferase
3. LysoPA(i-12:0/0:0) + Isohexadecanoyl-CoA => PA(i-12:0/i-16:0) + Coenzyme A; catalysed by 1-Acyl-sn-glycerol-3-phosphate acyltransferase epsilon
4. Cytidine triphosphate + PA(i-12:0/i-16:0) => Pyrophosphate + CDP-DG(i-12:0/i-16:0); catalysed by Phosphatidate cytidylyltransferase 2
5. CDP-DG(i-12:0/i-16:0) + Glycerol 3-phosphate => PGP(i-12:0/i-16:0) + Cytidine monophosphate; catalysed by CDP-diacylglycerol--glycerol-3-phosphate 3-phosphatidyltransferase, mitochondrial

Proteins
Glycerol-3-phosphate dehydrogenase [NAD(+)], cytoplasmic (Gpd1, P13707); Glycerol-3-phosphate dehydrogenase [NAD(+)], cytoplasmic (Gpd1, Q5DTS5); 1-Acyl-sn-glycerol-3-phosphate acyltransferase epsilon (Agpat5, Q9D1E8); 1-acyl-sn-glycerol-3-phosphate acyltransferase epsilon (Agpat5, Q8CGN6); Phosphatidate cytidylyltransferase 2 (Cds2, Q99L43); Phosphatidate cytidylyltransferase 2 (Cds2, Q6NSU1); CDP-diacylglycerol--glycerol-3-phosphate 3-phosphatidyltransferase, mitochondrial (Pgs1, Q8BHF7); CDP-diacylglycerol--glycerol-3-phosphate 3-phosphatidyltransferase, mitochondrial (Pgs1, Q8R4R7); Phosphatidylglycerophosphatase and protein-tyrosine phosphatase 1 (Ptpmt1, Q66GT5); Phosphatidylglycerophosphatase and protein-tyrosine phosphatase 1 (Ptpmt1, Q9D622); Glycerol-3-phosphate acyltransferase; Cardiolipin synthase

Genes in the diagram
Gpam, Crls1

Metabolites
CDP-DG(i-12:0/i-16:0); Coenzyme A; Cytidine monophosphate; Cytidine triphosphate; Dihydroxyacetone phosphate; Glycerol 3-phosphate; Hydrogen Ion; Isododecanoyl-CoA; Isohexadecanoyl-CoA; LysoPA(i-12:0/0:0); NAD; NADH; PA(i-12:0/i-16:0); PG(16:0/16:0); PGP(i-12:0/i-16:0); Phosphate; Pyrophosphate; Water